AGORA2 Klebsiella pneumoniae subsp pneumoniae KPNIH1: Heme synthesis
Organism: Klebsiella pneumoniae subsp pneumoniae KPNIH1
9 reactions and 10 genes.
Reactions are grouped by the subsystem they have in other AGORA2 strains.

1. Ferrochelatase, Cytosol (FCLTc)
   Fe2+ + Protoporphyrin => 2 H+ + Protoheme  (cytoplasm)
   Genes: KPNIH1_RS06270

2. Heme O synthase (HEMEOS), EC 2.5.1.-
   Farnesyl diphosphate + H2O + Protoheme => Heme O + Diphosphate  (cytoplasm)
   Genes: KPNIH1_RS05925

3. glutamate-1-semialdehyde aminotransferase (G1SAT), EC 5.4.3.8
   L-Glutamate 1-semialdehyde <=> 5-Amino-4-oxopentanoate  (cytoplasm)
   Genes: KPNIH1_RS04740

4. Porphobilinogen Synthase (PPBNGS), EC 4.2.1.24
   2 5-Amino-4-oxopentanoate => 2 H2O + H+ + Porphobilinogen  (cytoplasm)
   Genes: KPNIH1_RS05545 or WP_002917672.1

5. Hydroxymethylbilane Synthase (HMBS), EC 2.5.1.61, 4.3.1.8
   H2O + 4 Porphobilinogen => Hydroxymethylbilane + 4 Ammonium  (cytoplasm)
   Genes: KPNIH1_RS00815

6. Uroporphyrinogen-Iii Synthase (UPP3S), EC 4.2.1.75
   Hydroxymethylbilane => H2O + Uroporphyrinogen III  (cytoplasm)
   Genes: KPNIH1_RS00810 or WP_002883380.1

7. Uroporphyrinogen Decarboxylase (Uroporphyrinogen Iii) (UPPDC1), EC 4.1.1.37
   4 H+ + Uroporphyrinogen III => 4 CO2 + Coproporphyrinogen III  (cytoplasm)
   Genes: KPNIH1_RS01205

8. Coproporphyrinogen Oxidase (O2 Required) (CPPPGO), EC 1.3.3.3
   Coproporphyrinogen III + 2 H+ + O2 => 2 CO2 + 2 H2O + Protoporphyrinogen IX  (cytoplasm)
   Genes: KPNIH1_RS19430

9. uroporphyrinogen decarboxylase (uroporphyrinogen I) (UPPDC2b), EC 4.1.1.37
   UroporphyrinogenI + 4 H+ => 4 CO2 + Coproporphyrinogen I  (cytoplasm)
   Genes: KPNIH1_RS01205